Cardiolipin Biosynthesis CL(18:4(6Z,9Z,12Z,15Z)/20:3(11Z,14Z,17Z)/18:2(9Z,12Z)/16:0) (SMP0248290)

Organism: Homo sapiens
Category: Metabolite Pathway / Metabolic

Reactions among these elements
1. Dihydroxyacetone phosphate + NADH => Glycerol 3-phosphate + NAD; catalysed by Glycerol-3-phosphate dehydrogenase [NAD(+)], cytoplasmic (GPD1)
2. Stearidonoyl-CoA + Glycerol 3-phosphate => Coenzyme A + LysoPA(18:4(6Z,9Z,12Z,15Z)/0:0); catalysed by Glycerol-3-phosphate acyltransferase (GPAM)

Proteins
Glycerol-3-phosphate dehydrogenase [NAD(+)], cytoplasmic (GPD1, P21695); 1-Acyl-sn-glycerol-3-phosphate acyltransferase epsilon (AGPAT5, Q9NUQ2); Phosphatidate cytidylyltransferase 2 (CDS2, O95674); CDP-diacylglycerol--glycerol-3-phosphate 3-phosphatidyltransferase, mitochondrial (PGS1, Q32NB8); Phosphatidylglycerophosphatase and protein-tyrosine phosphatase 1 (PTPMT1, Q8WUK0); Cardiolipin synthase (CRLS1, Q9UJA2); Glycerol-3-phosphate acyltransferase

Genes in the diagram
GPAM

Metabolites
CDP-DG(18:2(9Z,12Z)/16:0); Coenzyme A; Cytidine monophosphate; Cytidine triphosphate; Dihydroxyacetone phosphate; Eicosatrienoyl-CoA; Glycerol 3-phosphate; Hydrogen Ion; LysoPA(18:4(6Z,9Z,12Z,15Z)/0:0); NAD; NADH; PG(16:0/16:0); Phosphate; Pyrophosphate; Stearidonoyl-CoA; Water

Summary
Cardiolipin (CL) is an important component of the inner mitochondrial membrane where it constitutes about 20% of the total lipid composition. It is essential for the optimal function of numerous enzymes that are involved in mitochondrial energy metabolism (Wikipedia). Cardiolipin biosynthesis occurs mainly in the mitochondria, but there also exists an alternative synthesis route for CDP-diacylglycerol that takes place in the endoplasmic reticulum. This second route may supplement this pathway. All membrane-localized enzymes are coloured dark green in the image. First, dihydroxyacetone phosphate (or glycerone phosphate) from glycolysis is used by the cytosolic enzyme glycerol-3-phosphate dehydrogenase [NAD(+)] to synthesize sn-glycerol 3-phosphate. Second, the mitochondrial outer membrane enzyme glycerol-3-phosphate acyltransferase esterifies an acyl-group to the sn-1 position of sn-glycerol 3-phosphate to form 1-acyl-sn-glycerol 3-phosphate (lysophosphatidic acid or LPA). Third, the enzyme 1-acyl-sn-glycerol-3-phosphate acyltransferase converts LPA into phosphatidic acid (PA or 1,2-diacyl-sn-glycerol 3-phosphate) by esterifying an acyl-group to the sn-2 position of the glycerol backbone. PA is then transferred to the inner mitochondrial membrane to continue cardiolipin synthesis. Fourth, magnesium-dependent phosphatidate cytidylyltransferase catalyzes the conversion of PA into CDP-diacylglycerol. Fifth, CDP-diacylglycerol--glycerol-3-phosphate 3-phosphatidyltransferase synthesizes phosphatidylglycerophosphate (PGP). Sixth, phosphatidylglycerophosphatase and protein-tyrosine phosphatase dephosphorylates PGP to form phosphatidylglycerol (PG). Last, cardiolipin synthase catalyzes the synthesis of cardiolipin by transferring a phosphatidyl group from a second CDP-diacylglycerol to PG. It requires a divalent metal cation cofactor.

References
PMID 16678169, PMID 21173190, PMID 22409430, PMID 18238778, PMID 16460752, PMID 24549054, PMID 7772607, PMID 14702039, PMID 17974005